# Cardiolipin Biosynthesis CL(15:0/19:0/19:0/23:0) (SMP0222031, PW223724)

Organism: Homo sapiens
Category: Metabolite Pathway / Metabolic

## Summary
Cardiolipin (CL) is an important component of the inner mitochondrial membrane where it constitutes about 20% of the total lipid composition. It is essential for the optimal function of numerous enzymes that are involved in mitochondrial energy metabolism (Wikipedia). Cardiolipin biosynthesis occurs mainly in the mitochondria, but there also exists an alternative synthesis route for CDP-diacylglycerol that takes place in the endoplasmic reticulum. This second route may supplement this pathway. All membrane-localized enzymes are coloured dark green in the image. First, dihydroxyacetone phosphate (or glycerone phosphate) from glycolysis is used by the cytosolic enzyme glycerol-3-phosphate dehydrogenase [NAD(+)] to synthesize sn-glycerol 3-phosphate. Second, the mitochondrial outer membrane enzyme glycerol-3-phosphate acyltransferase esterifies an acyl-group to the sn-1 position of sn-glycerol 3-phosphate to form 1-acyl-sn-glycerol 3-phosphate (lysophosphatidic acid or LPA). Third, the enzyme 1-acyl-sn-glycerol-3-phosphate acyltransferase converts LPA into phosphatidic acid (PA or 1,2-diacyl-sn-glycerol 3-phosphate) by esterifying an acyl-group to the sn-2 position of the glycerol backbone. PA is then transferred to the inner mitochondrial membrane to continue cardiolipin synthesis. Fourth, magnesium-dependent phosphatidate cytidylyltransferase catalyzes the conversion of PA into CDP-diacylglycerol. Fifth, CDP-diacylglycerol--glycerol-3-phosphate 3-phosphatidyltransferase synthesizes phosphatidylglycerophosphate (PGP). Sixth, phosphatidylglycerophosphatase and protein-tyrosine phosphatase dephosphorylates PGP to form phosphatidylglycerol (PG). Last, cardiolipin synthase catalyzes the synthesis of cardiolipin by transferring a phosphatidyl group from a second CDP-diacylglycerol to PG. It requires a divalent metal cation cofactor.

## Proteins
Glycerol-3-phosphate dehydrogenase [NAD(+)], cytoplasmic (GPD1, P21695); 1-Acyl-sn-glycerol-3-phosphate acyltransferase epsilon (AGPAT5, Q9NUQ2); Phosphatidate cytidylyltransferase 2 (CDS2, O95674); CDP-diacylglycerol--glycerol-3-phosphate 3-phosphatidyltransferase, mitochondrial (PGS1, Q32NB8); Phosphatidylglycerophosphatase and protein-tyrosine phosphatase 1 (PTPMT1, Q8WUK0); Cardiolipin synthase (CRLS1, Q9UJA2); Glycerol-3-phosphate acyltransferase

## Genes in the diagram
GPAM

## Metabolites
CDP-DG(15:0/15:0); Coenzyme A; Cytidine monophosphate; Cytidine triphosphate; Dihydroxyacetone phosphate; Glycerol 3-phosphate; Hydrogen Ion; LysoPA(15:0/0:0); NAD; NADH; Oleoyl-CoA; PA(15:0/15:0); PG(16:0/16:0); PGP(15:0/15:0); Phosphate; Pyrophosphate; Tetradecanoyl-CoA ; Water

## Reactions among these elements
1. Dihydroxyacetone phosphate + NADH => Glycerol 3-phosphate + NAD; catalysed by Glycerol-3-phosphate dehydrogenase [NAD(+)], cytoplasmic (GPD1)
2. CDP-DG(15:0/15:0) + Glycerol 3-phosphate => PGP(15:0/15:0) + Cytidine monophosphate; catalysed by CDP-diacylglycerol--glycerol-3-phosphate 3-phosphatidyltransferase, mitochondrial

## References
PMID 16678169, PMID 21173190, PMID 22409430, PMID 18238778, PMID 16460752, PMID 24549054, PMID 7772607, PMID 14702039, PMID 17974005